A KEGG organism pathway
Organism: Afipia carboxidovorans OM5 (Mississippi) (Prokaryotes > Bacteria > Alphaproteobacteria > Afipia)
The steps and any description are KEGG's general ones. This genome's genes are matched to them by orthology.

Reactions:
  2,5-Dichloro-carboxymethylenebut-2-en-4-olide => 2,5-Dichloro-4-oxohex-2-enedioate. 2,5-Dichloro-carboxymethylenebut-2-en-4-olide + H2O <=> 2,5-Dichloro-4-oxohex-2-enedioate (R06835, EC 3.1.1.45). Catalysed by carboxymethylenebutenolidase: OCAR_6994, OCAR_7059.
  Chloroacetic acid => Glycolate. Chloroacetic acid + H2O <=> Glycolate + Hydrochloric acid (R05287, EC 3.8.1.2). Catalysed by 2-haloacid dehalogenase: dehII (OCAR_5074), dehII (OCAR_6018).
  cis-2-Chloro-4-carboxymethylenebut-2-en-1,4-olide => 2-Chloromaleylacetate. cis-2-Chloro-4-carboxymethylenebut-2-en-1,4-olide + H2O <=> 2-Chloromaleylacetate (R05511, EC 3.1.1.45). Catalysed by carboxymethylenebutenolidase: OCAR_6994, OCAR_7059.
  trans-4-Carboxymethylenebut-2-en-4-olide => 2-Maleylacetate. trans-4-Carboxymethylenebut-2-en-4-olide + H2O <=> 2-Maleylacetate (R06838, EC 3.1.1.45). Catalysed by carboxymethylenebutenolidase: OCAR_6994, OCAR_7059.
  cis-4-Carboxymethylenebut-2-en-4-olide => 2-Maleylacetate. cis-4-Carboxymethylenebut-2-en-4-olide + H2O <=> 2-Maleylacetate (R03893, EC 3.1.1.45). Catalysed by carboxymethylenebutenolidase: OCAR_6994, OCAR_7059.
  Protoanemonin => cis-Acetylacrylate. Protoanemonin + H2O <=> cis-Acetylacrylate (R05510, EC 3.1.1.45). Catalysed by carboxymethylenebutenolidase: OCAR_6994, OCAR_7059.
  4-Chlorocatechol => 5-Chloro-2-hydroxymuconic semialdehyde. 4-Chlorocatechol + Oxygen <=> 5-Chloro-2-hydroxymuconic semialdehyde (R05406, EC 1.13.11.2). Catalysed by catechol 2,3-dioxygenase: OCAR_4634.
  2,3,5-Trichlorodienelactone => 2,3,5-Trichloromaleylacetate. 2,3,5-Trichlorodienelactone + H2O <=> 2,3,5-Trichloromaleylacetate (R09136, EC 3.1.1.45). Catalysed by carboxymethylenebutenolidase: OCAR_6994, OCAR_7059.

This pathway is Chlorocyclohexane and chlorobenzene degradation - Afipia carboxidovorans OM5 (Mississippi).
KEGG pathway oca00361
Class: Metabolism > Xenobiotics biodegradation and metabolism
